One subsystem of iPfu, Genome-scale metabolic model of Pyrococcus furiosus Strain DSM 3638 (zhanglab/GEM-iPfu), a genome-scale metabolic model of an organism or community that the file does not name: 5 reactions and 4 genes.

1. 5-phosphoribosylamine:diphosphate phospho-alpha-D-ribosyltransferase (glutamate-amidating), EC 2.4.2.14
   H2O + L-Glutamine (Gln-L) + 5-Phospho-alpha-D-ribose 1-diphosphate (PRPP) -> Diphosphate + L-Glutamic acid (Glu-L) + 5-Phospho-beta-D-ribosylamine (Pram)  (cytosol)
   Genes: PF0154

2. L-Glutamate:NADP+ oxidoreductase (deaminating), EC 1.4.1.3, 1.4.1.4, 1.4.1.13
   H2O + NADP + L-Glutamic acid (Glu-L) <-> NADPH + Ammonia + 2-Oxoglutarate (Akg) + Proton (H+)  (cytosol)
   Genes: PF1602
   Evidence: PMID 1765079, 8406037
   Note: "GDH enzyme shows preference for NADPH based on pmid:1765079"

3. 4-aminobutanoate:omega-aminotransferase (GABA-AT), EC 2.6.1.19
   2-Oxoglutarate (Akg) + 4-Aminobutanoate <-> L-Glutamic acid (Glu-L) + Succinic semialdehyde  (cytosol)
   Genes: PF1421

4. L-Glutamate:tRNA(Gln) ligase (AMP-forming), EC 6.1.1.24
   ATP + L-Glutamic acid (Glu-L) + tRNA(Gln) <-> Diphosphate + AMP + L-glutaminyl-tRNA(gln)  (cytosol)
   Genes: PF1753

5. L-glutamate:tRNA(Glu) ligase (AMP-forming), EC 6.1.1.17, 6.1.1.24
   ATP + L-Glutamic acid (Glu-L) + tRNA(Glu) <-> Diphosphate + AMP + L-Glutamyl-tRNA(Glu)  (cytosol)
   Genes: PF1753

Genes: PF1602, PF0154, PF1421, PF1753

Subsystem: "Glutamate metabolism"